Galactose metabolism in Pseudomonas aeruginosa PAO1
Subsystem of simulation_71 (FioSysBio/findtargetsweb), a genome-scale metabolic model of Pseudomonas aeruginosa PAO1. It holds 6 reactions and 6 genes.
The model file names no subsystems; reactions are grouped by the subsystem or pathway that their identifiers have in BiGG, VMH, KEGG or MetaCyc, so a group may be only a fragment of its pathway.

1. UDPglucose 4-epimerase, EC 5.1.3.2
   UDP-glucose → UDP-galactose  (cytoplasm)
   Genes: wbpM [PA3141] or galE [PA1384] or wbpK [PA3146] or PA4068

2. UDPglucose 4-epimerase, EC 5.1.3.2
   UDP-galactose → UDP-glucose  (cytoplasm)
   Genes: wbpM [PA3141] or galE [PA1384] or wbpK [PA3146] or PA4068

3. UDPglucose--hexose-1-phosphate uridylyltransferase, EC 2.7.7.12
   UDP-glucose + D-Galactose 1-phosphate → UDP-galactose + Glucose-1-phosphate  (cytoplasm)
   Genes: galU [PA2023]

4. UDPglucose--hexose-1-phosphate uridylyltransferase, EC 2.7.7.12
   UDP-galactose + Glucose-1-phosphate → UDP-glucose + D-Galactose 1-phosphate  (cytoplasm)
   Genes: galU [PA2023]

5. Phosphofructokinase, EC 2.7.1.11, 2.7.1.144, 2.7.1.56
   ATP + D-Tagatose 6-phosphate → ADP + D-Tagatose 1,6-biphosphate  (cytoplasm)
   Genes: fruK [PA3561]

6. Phosphofructokinase, EC 2.7.1.11, 2.7.1.144, 2.7.1.56
   ADP + D-Tagatose 1,6-biphosphate → ATP + D-Tagatose 6-phosphate  (cytoplasm)
   Genes: fruK [PA3561]

Genes: wbpM, galE, wbpK, PA4068, galU, fruK